A KEGG organism pathway
Organism: Micromonospora aurantiaca (Prokaryotes > Bacteria > Actinomycetota > Micromonospora)
Derived from the reference map by orthology, which does not show that the pathway is active here.

## Reaction sequence 1 (genes listed for only part of it)
(1) trans-Cinnamate => cis-3-(3-Carboxyethenyl)-3,5-cyclohexadiene-1,2-diol. trans-Cinnamate + Oxygen + NADH + H+ <=> cis-3-(3-Carboxyethenyl)-3,5-cyclohexadiene-1,2-diol + NAD+ (R06783, EC 1.14.12.19). Catalysed by 3-phenylpropionate/trans-cinnamate dioxygenase ferredoxin component: Micau_4316.
(2) cis-3-(3-Carboxyethenyl)-3,5-cyclohexadiene-1,2-diol => trans-2,3-Dihydroxycinnamate. Reaction R06785. No gene is listed for this step.
(3) From the substrate of step 1: trans-Cinnamate => trans-3-Hydroxycinnamate. Reaction R06781. No gene is listed for this step.
(4) trans-3-Hydroxycinnamate => trans-2,3-Dihydroxycinnamate. trans-3-Hydroxycinnamate + Oxygen + NADH + H+ <=> trans-2,3-Dihydroxycinnamate + H2O + NAD+ (R06787, EC 1.14.13.127). Catalysed by 3-(3-hydroxy-phenyl)propionate hydroxylase: Micau_3866.
(5) trans-2,3-Dihydroxycinnamate => 2-Hydroxy-6-ketononatrienedioate. Reaction R06788. No gene is listed for this step.
(6) 2-Hydroxy-6-ketononatrienedioate => 2-Hydroxy-2,4-pentadienoate. Reaction R06789. No gene is listed for this step.
(7) 2-Hydroxy-2,4-pentadienoate => 4-Hydroxy-2-oxopentanoate. 2-Hydroxy-2,4-pentadienoate + H2O <=> 4-Hydroxy-2-oxopentanoate (R02601, EC 4.2.1.80). Catalysed by 2-keto-4-pentenoate hydratase: Micau_4940.
(8) 4-Hydroxy-2-oxopentanoate => Acetaldehyde. Acetaldehyde + Pyruvate <=> 4-Hydroxy-2-oxopentanoate (R00750, EC 4.1.3.39). Catalysed by 4-hydroxy 2-oxovalerate aldolase: Micau_4938.
(9) Acetaldehyde => Acetyl-CoA. Acetaldehyde + CoA + NAD+ <=> Acetyl-CoA + NADH + H+ (R00228, EC 1.2.1.10). Catalysed by acetaldehyde dehydrogenase: Micau_4939.

## Further reactions
* 2-Hydroxymuconate semialdehyde => 2-Hydroxymuconate. 2-Hydroxymuconate semialdehyde + NAD+ + H2O <=> 2-Hydroxymuconate + NADH + H+ (R02762, EC 1.2.1.85). Catalysed by aminomuconate-semialdehyde/2-hydroxymuconate-6-semialdehyde dehydrogenase: Micau_4941.
* gamma-Oxalocrotonate => 2-Hydroxy-2,4-pentadienoate. gamma-Oxalocrotonate <=> 2-Hydroxy-2,4-pentadienoate + CO2 (R02602, EC 4.1.1.77). Catalysed by 2-oxo-3-hexenedioate decarboxylase: Micau_4937.
* 2-Hydroxy-5-methyl-cis,cis-muconic semialdehyde => 2-Hydroxy-5-methyl-cis,cis-muconate. 2-Hydroxy-5-methyl-cis,cis-muconic semialdehyde + NAD+ + H2O <=> 2-Hydroxy-5-methyl-cis,cis-muconate + NADH + H+ (R05353, EC 1.2.1.85). Catalysed by aminomuconate-semialdehyde/2-hydroxymuconate-6-semialdehyde dehydrogenase: Micau_4941.
* 2-Oxo-5-methyl-cis-muconate => 2-Hydroxy-cis-hex-2,4-dienoate. 2-Oxo-5-methyl-cis-muconate <=> 2-Hydroxy-cis-hex-2,4-dienoate + CO2 (R05374, EC 4.1.1.77). Catalysed by 2-oxo-3-hexenedioate decarboxylase: Micau_4937.
* 2-Oxo-2,3-dihydrofuran-5-acetate => 3-Oxoadipate. 2-Oxo-2,3-dihydrofuran-5-acetate + H2O <=> 3-Oxoadipate (R02991, EC 3.1.1.24). Catalysed by 3-oxoadipate enol-lactonase: Micau_5699, Micau_5703.
* 2-Hydroxycyclohexane-1-carbonyl-CoA => 2-Oxocyclohexane-1-carbonyl-CoA. 2-Hydroxycyclohexane-1-carbonyl-CoA + NAD+ <=> 2-Oxocyclohexane-1-carbonyl-CoA + NADH + H+ (R05582, EC 1.1.1.-). Catalysed by 2-hydroxycyclohexanecarboxyl-CoA dehydrogenase: Micau_5204.
* Phenol => 4-Hydroxybenzoate. 4-Hydroxybenzoate <=> Phenol + CO2 (R01238, EC 4.1.1.61). Catalysed by flavin prenyltransferase: Micau_0348.
* 3-(3-Hydroxyphenyl)propanoic acid => 3-(2,3-Dihydroxyphenyl)propanoate. 3-(3-Hydroxyphenyl)propanoic acid + Oxygen + NADH + H+ <=> 3-(2,3-Dihydroxyphenyl)propanoate + H2O + NAD+ (R06786, EC 1.14.13.127). Catalysed by 3-(3-hydroxy-phenyl)propionate hydroxylase: Micau_3866.
* Phenylpropanoate => cis-3-(Carboxy-ethyl)-3,5-cyclo-hexadiene-1,2-diol. Phenylpropanoate + Oxygen + NADH + H+ <=> cis-3-(Carboxy-ethyl)-3,5-cyclo-hexadiene-1,2-diol + NAD+ (R06782, EC 1.14.12.19). Catalysed by 3-phenylpropionate/trans-cinnamate dioxygenase ferredoxin component: Micau_4316.
* 1-Hydroxymethylnaphthalene => 1-Naphthaldehyde. 1-Hydroxymethylnaphthalene + NAD+ <=> 1-Naphthaldehyde + NADH + H+ (R06917, EC 1.1.1.1). Catalysed by S-(hydroxymethyl)glutathione dehydrogenase / alcohol dehydrogenase: Micau_2280; alcohol dehydrogenase, propanol-preferring: Micau_2389, Micau_3246.
* (2-Naphthyl)methanol => 2-Naphthaldehyde. (2-Naphthyl)methanol + NAD+ <=> 2-Naphthaldehyde + NADH + H+ (R06927, EC 1.1.1.1). Catalysed by S-(hydroxymethyl)glutathione dehydrogenase / alcohol dehydrogenase: Micau_2280; alcohol dehydrogenase, propanol-preferring: Micau_2389, Micau_3246.

This pathway is Degradation of aromatic compounds - Micromonospora aurantiaca.
KEGG pathway mau01220
Class: Pathway map
